Starch and sucrose metabolism in Homo sapiens
Subsystem of ecModel (SysBioChalmers/EnzymeConstrained_humanModels), a genome-scale metabolic model of Homo sapiens. It holds 44 reactions and 13 genes.

reaction | equation | compartment | EC | gene rule | PMID
HMR_4122No1: (No1) | H2O [cytosol] + 2 NAD+ [cytosol] + UDP-glucose [cytosol] + 0.00012626 prot_O60701 [extracellular] => 3 H+ [cytosol] + 2 NADH [cytosol] + UDP-glucuronate [cytosol] | several | - | UGDH | -
HMR_4837No1: (No1) | H2O + trehalose + 2.3624e-05 prot_Q32M88 => 2 glucose | extracellular | - | PGGHG | -
arm_HMR_9727: (arm) | UDP-glucose => pmet_HMR_9727 | cytosol | - | GYS1 or PPP1R3B | -
HMR_9727No1: (No1) | 1.0163e-06 prot_P13807 [extracellular] + pmet_HMR_9727 [cytosol] => UDP [cytosol] + glycogen [cytosol] | several | - | GYS1 | -
HMR_9727No2: (No2) | pmet_HMR_9727 [cytosol] + 1.0163e-06 prot_Q86XI6 [extracellular] => UDP [cytosol] + glycogen [cytosol] | several | - | PPP1R3B | -
HMR_8568No1: (No1) | H2O [cytosol] + maltodecaose [cytosol] + 6.2704e-07 prot_P19961 [extracellular] => fructose [cytosol] + maltononaose [cytosol] | several | - | AMY2B | -
HMR_8570No1: (No1) | 2 H2O [cytosol] + maltononaose [cytosol] + 6.2704e-07 prot_P19961 [extracellular] => 2 fructose [cytosol] + maltoheptaose [cytosol] | several | - | AMY2B | -
HMR_8572No1: (No1) | H2O [cytosol] + maltoheptaose [cytosol] + 2.6455e-06 prot_P19961 [extracellular] => fructose [cytosol] + maltohexaose [cytosol] | several | - | AMY2B | -
HMR_8574No1: (No1) | H2O [cytosol] + maltohexaose [cytosol] + 6.2704e-07 prot_P19961 [extracellular] => fructose [cytosol] + maltopentaose [cytosol] | several | - | AMY2B | -
HMR_8576No1: (No1) | H2O [cytosol] + maltopentaose [cytosol] + 2.9332e-06 prot_P19961 [extracellular] => fructose [cytosol] + maltotetraose [cytosol] | several | - | AMY2B | -
HMR_8578No1: (No1) | H2O [cytosol] + maltotetraose [cytosol] + 6.2704e-07 prot_P19961 [extracellular] => fructose [cytosol] + maltotriose [cytosol] | several | - | AMY2B | -
HMR_8591No1: (No1) | H2O [cytosol] + maltotriose [cytosol] + 1.0443e-05 prot_Q8TET4 [extracellular] => glucose [cytosol] + maltose [cytosol] | several | - | GANC | -
HMR_8582No1: (No1) | H2O [cytosol] + maltose [cytosol] + 6.2704e-07 prot_P19961 [extracellular] => 2 fructose [cytosol] | several | - | AMY2B | -
HMR_8587No1: (No1) | H2O [cytosol] + maltose [cytosol] + 1.2626e-05 prot_Q8TET4 [extracellular] => 2 glucose [cytosol] | several | - | GANC | -
HMR_8580No1: (No1) | H2O [cytosol] + maltotriose [cytosol] + 0.00017361 prot_P19961 [extracellular] => fructose [cytosol] + maltose [cytosol] | several | - | AMY2B | -
HMR_8569No1: (No1) | H2O + maltodecaose + 6.2704e-07 prot_P19961 => glucose + maltononaose | extracellular | - | AMY2B | -
HMR_8571No1: (No1) | 2 H2O + maltononaose + 6.2704e-07 prot_P19961 => 2 glucose + maltoheptaose | extracellular | - | AMY2B | -
HMR_8573No1: (No1) | H2O + maltoheptaose + 2.6455e-06 prot_P19961 => glucose + maltohexaose | extracellular | - | AMY2B | -
HMR_8575No1: (No1) | H2O + maltohexaose + 6.2704e-07 prot_P19961 => glucose + maltopentaose | extracellular | - | AMY2B | -
HMR_8577No1: (No1) | H2O + maltopentaose + 2.9332e-06 prot_P19961 => glucose + maltotetraose | extracellular | - | AMY2B | -
HMR_8579No1: (No1) | H2O + maltotetraose + 6.2704e-07 prot_P19961 => glucose + maltotriose | extracellular | - | AMY2B | -
HMR_8581No1: (No1) | H2O + maltotriose + 0.00017361 prot_P19961 => glucose + maltose | extracellular | - | AMY2B | -
arm_HMR_3989: (arm) | H2O + maltose => pmet_HMR_3989 | extracellular | - | CAPN3 or GAA or GANC | -
HMR_3989No1: (No1) | pmet_HMR_3989 + 7.6313e-07 prot_P20807 => 2 glucose | extracellular | - | CAPN3 | -
HMR_3989No2: (No2) | pmet_HMR_3989 + 1.2626e-05 prot_P10253 => 2 glucose | extracellular | - | GAA | -
HMR_3989No3: (No3) | pmet_HMR_3989 + 1.2626e-05 prot_Q8TET4 => 2 glucose | extracellular | - | GANC | -
HMR_8592No1: (No1) | H2O [lysosome] + maltotriose [lysosome] + 1.0443e-05 prot_P10253 [extracellular] => glucose [lysosome] + maltose [lysosome] | several | - | GAA | -
HMR_8589No1: (No1) | H2O [lysosome] + maltose [lysosome] + 1.2626e-05 prot_P10253 [extracellular] => 2 glucose [lysosome] | several | - | GAA | -
arm_AMY2e: Alpha-Amylase, Extracellular (Glygn2 -> Glygn4) (arm) | 8 H2O + glycogenin G4G7 => pmet_AMY2e | extracellular | - | SLC3A2 or AMY2B | -
AMY2eNo1: Alpha-Amylase, Extracellular (Glygn2 -> Glygn4) (No1) | pmet_AMY2e + 6.2704e-07 prot_P08195 => 8 glucose + Glycogen, Structure 4 (Glycogenin-1,6-{2[1,4-Glc], [1,4-Glc]}) | extracellular | - | SLC3A2 | -
AMY2eNo2: Alpha-Amylase, Extracellular (Glygn2 -> Glygn4) (No2) | 6.2704e-07 prot_P19961 + pmet_AMY2e => 8 glucose + Glycogen, Structure 4 (Glycogenin-1,6-{2[1,4-Glc], [1,4-Glc]}) | extracellular | - | AMY2B | -
TREHNo1: Alpha, Alpha-Trehalase (No1) | H2O [cytosol] + trehalose [cytosol] + 2.3624e-05 prot_Q32M88 [extracellular] => 2 glucose [cytosol] | several | - | PGGHG | -
HMR_5395No1: (No1) | glycogenin [cytosol] + 8 UDP-glucose [cytosol] + 0.12143 prot_P46976 [extracellular] => glycogenin G8 [cytosol] + 8 UDP [cytosol] | several | - | GYG1 | -
arm_HMR_5396: (arm) | glycogenin G8 + 3 UDP-glucose => pmet_HMR_5396 | cytosol | - | GYS1 or GYG1 | -
HMR_5396No1: (No1) | pmet_HMR_5396 [cytosol] + 1.0163e-06 prot_P13807 [extracellular] => glycogenin G11 [cytosol] + 3 UDP [cytosol] | several | - | GYS1 | -
HMR_5397No1: (No1) | glycogenin G11 [cytosol] + 2.7778e-07 prot_Q04446 [extracellular] => glycogenin G4G7 [cytosol] | several | - | GBE1 | -
HMR_5398No1: (No1) | glycogenin G4G7 [cytosol] + 3 Pi [cytosol] + 0.27778 prot_P11216 [extracellular] => 3 glucose-1-phosphate [cytosol] + glycogenin G4G4 [cytosol] | several | - | PYGB | -
HMR_5399No1: (No1) | glycogenin G4G4 [cytosol] + 1.0808e-07 prot_P35573 [extracellular] => glycogenin G7G1 [cytosol] | several | - | AGL | -
HMR_5400No1: (No1) | glycogenin G7G1 [cytosol] + H2O [cytosol] + 1.0808e-07 prot_P35573 [extracellular] => glucose [cytosol] + glycogenin G7 [cytosol] | several | - | AGL | -
HMR_5401No1: (No1) | glycogenin G7 [cytosol] + 7 Pi [cytosol] + 0.27778 prot_P11216 [extracellular] => 7 glucose-1-phosphate [cytosol] + glycogenin [cytosol] | several | - | PYGB | -
GLPASE2No1: Glycogen Phosphorylase (Amyls -> Glc-D) (No1) | glycogenin G7 [cytosol] + 7 H2O [cytosol] + 0.27778 prot_P11216 [extracellular] => 7 glucose [cytosol] + Tyr-194 Of Apo-Glycogenin Protein (Primer For Glycogen Synthesis) [cytosol] | several | - | PYGB | -
GGNGNo1: Glycogenin Self-Glucosylation (No1) | 8 UDP-glucose [cytosol] + Tyr-194 Of Apo-Glycogenin Protein (Primer For Glycogen Synthesis) [cytosol] + 0.12143 prot_P46976 [extracellular] + 0.12143 prot_P13807 [extracellular] => glycogenin [cytosol] + 8 H+ [cytosol] + 8 UDP [cytosol] | several | - | GYS1 and GYG1 | -
GLDBRANNo1: Glycogen Debranching Enzyme (No1) | glycogenin G4G4 [cytosol] + H2O [cytosol] + 1.0808e-07 prot_P35573 [extracellular] => glucose [cytosol] + glycogenin G7 [cytosol] | several | - | AGL | -
HMR_5396No2: (No2) | 0.045537 prot_P46976 [extracellular] + pmet_HMR_5396 [cytosol] => glycogenin G11 [cytosol] + 3 UDP [cytosol] | several | - | GYG1 | -

Genes: CAPN3, GAA, GANC, UGDH, PGGHG, GYG1, GYS1, PPP1R3B, GBE1, PYGB, AGL, AMY2B, SLC3A2